Phenylalanine metabolism in Enterococcus faecium Aus0085
Subsystem of 1305849.3 (emmamglass/PATHGENN), a genome-scale metabolic model of Enterococcus faecium Aus0085. It holds 12 reactions and 14 genes.
The model file names no subsystems; reactions are grouped by the subsystem or pathway that their identifiers have in BiGG, VMH, KEGG or MetaCyc, so a group may be only a fragment of its pathway.
The model names genes by KEGG entries, such as efc:EFAU004_00894. These are probably homologs, not this organism's own genes.

1. 2-phenylacetamide amidohydrolase (rxn32389_c), EC 3.5.1.4
   2-Phenylacetamide + H2O + H+ ⇌ PACT + NH3  (cytosol)
   Genes: efc:EFAU004_00894 or vei:Veis_0353 or lagg:B0E33_10030

2. Phenylacetate-Coa Ligase (rxn30045_c), EC 6.2.1.30
   ATP + CoA + PACT → PPi + AMP + 2 H+ + Phenylacetyl-CoA  (cytosol)
   Genes: dba:Dbac_1405 or dov:DSCO28_35770

3. Phenylacetyl-Coa:Oxygen Oxidoreductase (1,2-Epoxidizing) (rxn16679_c), EC 1.14.13.149
   Phenylacetyl-CoA + NADPH + O2 + H+ → 2-(1,2-Epoxy-1,2-dihydrophenyl)acetyl-CoA + H2O + NADP  (cytosol)
   Genes: pof:GS400_12190

4. Acetaldehyde Dehydrogenase (Acetylating) (rxn32711_c), EC 1.2.1.10
   Acetaldehyde + NAD + CoA ⇌ NADH + Acetyl-CoA + H+  (cytosol)
   Genes: efc:EFAU004_00239

5. 2-oxopent-4-enoate hydratase (rxn01893_c), EC 4.2.1.80
   Oxopent-4-enoate + H2O ⇌ 4-Hydroxy-2-oxovalerate  (cytosol)
   Genes: ebw:BWG_0239

6. 4-Hydroxy-2-Oxopentanoate Pyruvate-Lyase (Acetaldehyde-Forming) (rxn00540_c), EC 4.1.3.39
   Pyruvate + Acetaldehyde ⇌ 4-Hydroxy-2-oxovalerate  (cytosol)

7. Phenylalanine Transaminase (rxn38254_c), EC 2.6.1.1, 2.6.1.5, 2.6.1.57
   L-Glutamate + Phenylpyruvate ⇌ 2-Oxoglutarate + L-Phenylalanine  (cytosol)
   Genes: mdv:C5Q96_00430 or thq:T2812B_07765

8. 2,3-Dehydroadipyl-Coa Hydratase (rxn37816_c), EC 4.2.1.17
   (3S)-3-Hydroxyadipyl-CoA ⇌ 5-Carboxy-2-pentenoyl-CoA + H2O  (cytosol)
   Genes: dex:HWD60_13890

9. trans-Cinnamate,NADH:oxygen oxidoreductase (2,3-hydroxylating) (rxn04598_c), EC 1.14.12.19
   (E)-Cinnamate + NADH + O2 + H+ → cis-3-(3-Carboxyethenyl)-3,5-cyclohexadiene-1,2-diol + NAD  (cytosol)
   Genes: bfd:NCTC4823_03690

10. 3-phenylpropanoate,NADH:oxygen oxidoreductase (2,3-hydroxylating) (rxn04597_c), EC 1.14.12.19
   Phenylpropanoate + NADH + O2 + H+ → cis-3-(3-carboxyethyl)-3,5-cyclohexadiene-1,2-diol + NAD  (cytosol)
   Genes: bfd:NCTC4823_03690

11. N-Benzoylglycine amidohydrolase (rxn01037_c), EC 3.5.1.32
   Hippurate + H2O ⇌ Glycine + Benzoate  (cytosol)
   Genes: pphr:APZ00_02125

12. Caffeoyl-CoA O-methyltransferase (rxn33688_c), EC 2.1.1.104
   Caffeoyl-CoA + S-Adenosyl-L-methionine ⇌ Feruloyl-CoA + S-Adenosyl-homocysteine + H+  (cytosol)
   Genes: bce:BC4378

Genes: efc:EFAU004_00894, vei:Veis_0353, lagg:B0E33_10030, efc:EFAU004_00239, ebw:BWG_0239, pof:GS400_12190, dba:Dbac_1405, dov:DSCO28_35770, mdv:C5Q96_00430, thq:T2812B_07765, dex:HWD60_13890, bfd:NCTC4823_03690, pphr:APZ00_02125, bce:BC4378